Methane metabolism in Companilactobacillus crustorum
Subsystem of Lactobacillus crustorum strain LMG 23699 (Tjmoutinho/Lactobacillus), a genome-scale metabolic model of Companilactobacillus crustorum. It holds 3 reactions and 5 genes.
The model file names no subsystems; reactions are grouped by the subsystem or pathway that their identifiers have in BiGG, VMH, KEGG or MetaCyc, so a group may be only a fragment of its pathway.

reaction | equation | compartment | EC | gene rule | PMID
rxn00545_c: ATP:D-fructose-6-phosphate 1-phosphotransferase | ATP + D-fructose-6-phosphate <=> ADP + H+ + D-fructose-1,6-bisphosphate | cytosol | 2.7.1.11 | 392416_._3_._peg_._1461 or 392416_._3_._peg_._2089 | -
rxn00549_c: D-Fructose-1,6-bisphosphate 1-phosphohydrolase | H2O + D-fructose-1,6-bisphosphate => Phosphate + D-fructose-6-phosphate | cytosol | 3.1.3.11 | 392416_._3_._peg_._159 or 392416_._3_._peg_._2217 | -
rxn00786_c: D-fructose-1,6-bisphosphate D-glyceraldehyde-3-phosphate-lyase (glycerone-phosphate-forming) | D-fructose-1,6-bisphosphate <=> Glycerone-phosphate + Glyceraldehyde3-phosphate | cytosol | 4.1.2.13 | 392416_._3_._peg_._688 | -